Cardiolipin Biosynthesis CL(i-14:0/a-21:0/22:0/i-22:0) (SMP0425313)

Organism: Mus musculus
Category: Metabolite Pathway / Metabolic

Summary
Cardiolipin (CL) is an important component of the inner mitochondrial membrane where it constitutes about 20% of the total lipid composition. It is essential for the optimal function of numerous enzymes that are involved in mitochondrial energy metabolism (Wikipedia). Cardiolipin biosynthesis occurs mainly in the mitochondria, but there also exists an alternative synthesis route for CDP-diacylglycerol that takes place in the endoplasmic reticulum. This second route may supplement this pathway. All membrane-localized enzymes are coloured dark green in the image. First, dihydroxyacetone phosphate (or glycerone phosphate) from glycolysis is used by the cytosolic enzyme glycerol-3-phosphate dehydrogenase [NAD(+)] to synthesize sn-glycerol 3-phosphate. Second, the mitochondrial outer membrane enzyme glycerol-3-phosphate acyltransferase esterifies an acyl-group to the sn-1 position of sn-glycerol 3-phosphate to form 1-acyl-sn-glycerol 3-phosphate (lysophosphatidic acid or LPA). Third, the enzyme 1-acyl-sn-glycerol-3-phosphate acyltransferase converts LPA into phosphatidic acid (PA or 1,2-diacyl-sn-glycerol 3-phosphate) by esterifying an acyl-group to the sn-2 position of the glycerol backbone. PA is then transferred to the inner mitochondrial membrane to continue cardiolipin synthesis. Fourth, magnesium-dependent phosphatidate cytidylyltransferase catalyzes the conversion of PA into CDP-diacylglycerol. Fifth, CDP-diacylglycerol--glycerol-3-phosphate 3-phosphatidyltransferase synthesizes phosphatidylglycerophosphate (PGP). Sixth, phosphatidylglycerophosphatase and protein-tyrosine phosphatase dephosphorylates PGP to form phosphatidylglycerol (PG). Last, cardiolipin synthase catalyzes the synthesis of cardiolipin by transferring a phosphatidyl group from a second CDP-diacylglycerol to PG. It requires a divalent metal cation cofactor.

Reactions among these elements
1. Dihydroxyacetone phosphate + NADH => Glycerol 3-phosphate + NAD; catalysed by Glycerol-3-phosphate dehydrogenase [NAD(+)], cytoplasmic (Gpd1)
2. Isotetradecanoyl-CoA + Glycerol 3-phosphate => Coenzyme A + LysoPA(i-14:0/0:0); catalysed by Glycerol-3-phosphate acyltransferase

Proteins
Glycerol-3-phosphate dehydrogenase [NAD(+)], cytoplasmic (Gpd1, P13707); Glycerol-3-phosphate dehydrogenase [NAD(+)], cytoplasmic (Gpd1, Q5DTS5); 1-Acyl-sn-glycerol-3-phosphate acyltransferase epsilon (Agpat5, Q9D1E8); 1-acyl-sn-glycerol-3-phosphate acyltransferase epsilon (Agpat5, Q8CGN6); Phosphatidate cytidylyltransferase 2 (Cds2, Q99L43); Phosphatidate cytidylyltransferase 2 (Cds2, Q6NSU1); CDP-diacylglycerol--glycerol-3-phosphate 3-phosphatidyltransferase, mitochondrial (Pgs1, Q8BHF7); CDP-diacylglycerol--glycerol-3-phosphate 3-phosphatidyltransferase, mitochondrial (Pgs1, Q8R4R7); Phosphatidylglycerophosphatase and protein-tyrosine phosphatase 1 (Ptpmt1, Q66GT5); Phosphatidylglycerophosphatase and protein-tyrosine phosphatase 1 (Ptpmt1, Q9D622); Glycerol-3-phosphate acyltransferase; Cardiolipin synthase

Genes in the diagram
Gpam, Crls1

Metabolites
Anteisoheneicosanoyl-CoA; CDP-DG(i-14:0/a-21:0); Coenzyme A; Cytidine monophosphate; Cytidine triphosphate; Dihydroxyacetone phosphate; Glycerol 3-phosphate; Hydrogen Ion; Isotetradecanoyl-CoA; LysoPA(i-14:0/0:0); NAD; NADH; PG(16:0/16:0); Phosphate; Pyrophosphate; Water

References
PMID 3027100, PMID 3755721, PMID 3015943, PMID 1721057, PMID 16682971, PMID 16141072